One subsystem of bin_31_metaspades (gzampieri/coco_paper), a genome-scale metabolic model of an organism or community that the file does not name: 7 reactions and 5 genes.
The model file names no subsystems; reactions are grouped by the subsystem or pathway that their identifiers have in BiGG, VMH, KEGG or MetaCyc, so a group may be only a fragment of its pathway.

reaction | equation | compartment | EC | gene rule | PMID
Allantoinase | Allantoin + H2O => Allantoate + H+ | cytosol | 3.5.2.5 | bin_31_metaspades__19_1 | -
GLYCL 2 | CO2 + 5,10-Methylenetetrahydrofolate + NADH + Ammonium => Glycine + NAD+ + 5,6,7,8-Tetrahydrofolate | cytosol | 2.1.2.10 | bin_31_metaspades__8_29 | -
Nitrate reductase (Ubiquinol-8) | Ubiquinol-8 [cytosol] + Nitrate [periplasm] => Ubiquinone-8 [cytosol] + H2O [periplasm] + Nitrite [periplasm] | several | - | - | -
Nitric oxide reductase (rubredoxin) | 2 H+ + 2 Nitric oxide + 2 Rubredoxin reduced => H2O + Nitrous oxide + 2 Rubredoxin oxidized | cytosol | - | bin_31_metaspades__13_4 | -
Nitrous oxide reductase (nadh) | H+ + Nitrous oxide + NADH => H2O + NAD+ + Nitrogen | cytosol | 1.7.99.6 | bin_31_metaspades__24_31 | -
Nitrogenase | 16 ATP + 16 H2O + 4 Ferredoxin (reduced form 4:2) + Nitrogen => 16 ADP + 6 H+ + H2 + 2 Ammonium + 16 Phosphate + 4 Ferredoxin (oxidized form 4:2) | cytosol | - | bin_31_metaspades__25_13 | -
Ureidoglycolate hydrolase | 2 H+ + H2O + (-)-Ureidoglycolate => CO2 + Glyoxylate + 2 Ammonium | cytosol | 3.5.3.19 | - | -

Genes: bin_31_metaspades__19_1, bin_31_metaspades__8_29, bin_31_metaspades__24_31, bin_31_metaspades__25_13, bin_31_metaspades__13_4

Subsystem: Nitrogen metabolism